Sphingolipid metabolism in Gardnerella vaginalis
Subsystem of 2702.167 (emmamglass/Gardnerella_Pangenome), a genome-scale metabolic model of Gardnerella vaginalis. It holds 3 reactions and 4 genes.
The model file names no subsystems; reactions are grouped by the subsystem or pathway that their identifiers have in BiGG, VMH, KEGG or MetaCyc, so a group may be only a fragment of its pathway.
Gene identifiers with a prefix, such as lrs:PX52LOC_03356, appear to be sequence matches in KEGG and can belong to other species.

1. R06099 (rxn15402_c), EC 3.2.1.23
   LacCer + H2O ⇌ alpha-D-Galactose + Glucocerebroside  (cytosol)
   Genes: lrs:PX52LOC_03356

2. Sulfatide sulfohydrolase (rxn06798_c), EC 3.1.6.1, 3.1.6.8
   Sulfatide + H2O ⇌ Sulfate + H+ + Cerebroside  (cytosol)
   Genes: vir:X953_15095

3. Acylneuraminyl hydrolase (rxn15443_c), EC 3.2.1.18
   Cerebroside + 5-acetamido-3,5-dideoxy-D-glycero-beta-D-galacto-non-2-ulopyranosonate ⇌ GM4 + H2O  (cytosol)
   Genes: bbp:BBPR_1794 or gvh:HMPREF9231_0063